KBase model GCF_000012925.1: Pantothenate and CoA biosynthesis
Organism: Geobacter metallireducens GS-15
12 reactions and 10 genes.
The model file names no subsystems; reactions are grouped by the subsystem or pathway that their identifiers have in BiGG, VMH, KEGG or MetaCyc, so a group may be only a fragment of its pathway.

- ATP + PAN <=> ADP + H+ + 4-phosphopantothenate in the cytosol. ATP:pantothenate 4'-phosphotransferase (EC 2.7.1.33), encoded by GMET_RS10030.
- CTP + L-Cysteine + 4-phosphopantothenate => PPi + CMP + 2 H+ + (R)-4'-Phosphopantothenoyl-L-cysteine in the cytosol. (R)-4'-Phosphopantothenate:L-cysteine ligase (EC 6.3.2.5), encoded by GMET_RS13410.
- H+ + (R)-4'-Phosphopantothenoyl-L-cysteine => CO2 + Phosphopantetheine in the cytosol. N-[(R)-4'-Phosphopantothenoyl]-L-cysteine carboxy-lyase (EC 4.1.1.36), encoded by GMET_RS13410.
- ATP + Phosphopantetheine <=> PPi + Dephospho-CoA in the cytosol. ATP:pantetheine-4'-phosphate adenylyltransferase (EC 2.7.7.3), encoded by GMET_RS08850.
- ATP + Dephospho-CoA => ADP + CoA + H+ in the cytosol. ATP:dephospho-CoA 3'-phosphotransferase (EC 2.7.1.24), encoded by GMET_RS15175.
- H2O + ACP <=> 2 H+ + Phosphopantetheine + apo-ACP in the cytosol. [Acyl-carrier-protein] 4'-pantetheine-phosphohydrolase (EC 3.1.4.14), encoded by GMET_RS12035.
- CoA + apo-ACP <=> Adenosine 3-5-bisphosphate + ACP in the cytosol. CoA:apo-[acyl-carrier-protein] pantetheinephosphotransferase (EC 2.7.8.-, 2.7.8.7), encoded by GMET_RS09520.
- ATP + L-Cysteine + 4-phosphopantothenate => PPi + AMP + 2 H+ + (R)-4'-Phosphopantothenoyl-L-cysteine in the cytosol. (R)-4'-Phosphopantothenate:L-cysteine ligase (EC 6.3.2.5, 6.3.2.51), encoded by GMET_RS13410.
- NADP + Pantoate <=> NADPH + H+ + 2-Dehydropantoate in the cytosol. (R)-Pantoate:NADP+ 2-oxidoreductase (EC 1.1.1.169), encoded by GMET_RS06355 or GMET_RS13260.
- H2O + 3-Methyl-2-oxobutanoate + 5-10-Methylenetetrahydrofolate <=> Tetrahydrofolate + 2-Dehydropantoate in the cytosol. 5,10-Methylenetetrahydrofolate:3-methyl-2-oxobutanoate hydroxymethyltransferase (EC 2.1.2.11), encoded by GMET_RS08250.
- NADPH + H+ + ALCTT <=> NADP + 2,3-Dihydroxy-isovalerate in the cytosol. 2,3-Dihydroxy-3-methylbutanoate:NADP+ oxidoreductase (isomerizing) (EC 1.1.1.86), encoded by GMET_RS06355.
- 2,3-Dihydroxy-isovalerate => H2O + 3-Methyl-2-oxobutanoate in the cytosol. 2,3-Dihydroxy-3-methylbutanoate hydro-lyase (EC 4.2.1.9), encoded by GMET_RS06340.